Lactobacillus reuteri strain M27U15 (Tjmoutinho/Lactobacillus): alpha-Linolenic acid metabolism
Organism: Limosilactobacillus reuteri
3 reactions and 1 gene.
The model file names no subsystems; reactions are grouped by the subsystem or pathway that their identifiers have in BiGG, VMH, KEGG or MetaCyc, so a group may be only a fragment of its pathway.

- NAD + 3-Hydroxy-OPC8-CoA ⇌ NADH + H+ + 3-Oxo-OPC8-CoA in the cytosol. rxn07680 (EC 1.1.1.211, 1.1.1.35), encoded by 1598_._308_._peg_._372.
- NAD + 3-Hydroxy-OPC4-CoA ⇌ NADH + H+ + 3-Oxo-OPC4-CoA in the cytosol. rxn07688 (EC 1.1.1.211, 1.1.1.35), encoded by 1598_._308_._peg_._372.
- NAD + 3-Hydroxy-OPC6-CoA ⇌ NADH + H+ + 3-Oxo-OPC6-CoA in the cytosol. rxn07684 (EC 1.1.1.211, 1.1.1.35), encoded by 1598_._308_._peg_._372.